AGORA2 Streptococcus agalactiae GB00963: NAD metabolism
Organism: Streptococcus agalactiae GB00963
14 reactions and 17 genes.

1. NAD Kinase (NADK), EC 2.7.1.23
   ATP + NAD+ → ADP + H+ + NADP+  (cytosol)
   Genes: SAG0372_RS0100865
   Rhea 18632; KEGG R00104; MetaNetX MNXR101882

2. NAD kinase (dTTP) (NADK2), EC 2.7.1.23
   dTTP + NAD+ → dTDP + H+ + NADP+  (cytosol)
   Genes: SAG0372_RS0100865
   MetaNetX MNXR94325

3. nicotinamide-nucleotide adenylyltransferase (NMNAT), EC 2.7.7.1, 2.7.7.18
   ATP + H+ + NMN → NAD+ + Diphosphate  (cytosol)
   Genes: SAG0372_RS0105030
   Rhea 21363; KEGG R00137; MetaNetX MNXR95841

4. NMN phosphatase (NMNPH), EC 3.1.3.2
   ADP + H+ + NMN → ATP + N-Ribosylnicotinamide  (cytosol)
   Genes: SAG0372_RS0100435
   MetaNetX MNXR4644

5. Purine-Nucleoside Phosphorylase (PNP), EC 2.4.2.-, 2.4.2.1
   phosphate + N-Ribosylnicotinamide ⇌ H+ + Nicotinamide + alpha-D-Ribose 1-phosphate  (cytosol)
   Genes: (SAG0372_RS0101290 or SAG0372_RS0101300) or SAG0372_RS0101300 or (WP_000022110.1 or WP_000173383.1)
   KEGG R02294; MetaNetX MNXR103048

6. nicotinamidase (NNAM), EC 3.5.1.19
   H2O + Nicotinamide → Nicotinate + Ammonium  (cytosol)
   Genes: SAG0372_RS0105090
   MetaNetX MNXR83458

7. NAPRTase (NAPRT), EC 2.4.2.11
   H+ + Nicotinate + 5-Phospho-alpha-D-ribose 1-diphosphate → Nicotinate D-ribonucleotide + Diphosphate  (cytosol)
   Genes: SAG0372_RS0108210 or WP_000276178.1
   MetaNetX MNXR101910

8. Nicotinate-Nucleotide Adenylyltransferase (NNATr), EC 2.7.7.1, 2.7.7.18
   ATP + H+ + Nicotinate D-ribonucleotide → Deamino-NAD+ + Diphosphate  (cytosol)
   Genes: 1154963.3.978_4.peg
   Rhea 22863; KEGG R03005; MetaNetX MNXR101978

9. NAD synthase (nh3) (NADS1), EC 6.3.1.5, 6.3.5.1
   ATP + Deamino-NAD+ + Ammonium → AMP + H+ + NAD+ + Diphosphate  (cytosol)
   Genes: 1154963.3.1613.peg
   Rhea 21191; KEGG R00189; MetaNetX MNXR101897

10. NAD Synthase (Glutamine-Hydrolysing) (NADS2), EC 6.3.5.1
   ATP + Deamino-NAD+ + L-glutamine + H2O → AMP + L-glutamate + H+ + NAD+ + Diphosphate  (cytosol)
   Genes: WP_001042246.1
   Rhea 24387; KEGG R00257; MetaNetX MNXR97678

11. Nicotinate-nucleotide dimethylbenzimidazole phosphoribosyltransferase (NNDMBRT), EC 2.4.2.21
   5,6-Dimethylbenzimidazole + Nicotinate D-ribonucleotide → N1-(5-Phospho-alpha-D-ribosyl)-5,6-dimethylbenzimidazole + H+ + Nicotinate  (cytosol)
   MetaNetX MNXR3837

12. nucleotide phosphatase (NP1_r), EC 2.4.2.1
   H+ + Nicotinate + alpha-D-Ribose 1-phosphate ⇌ Nicotinate D-ribonucleoside + phosphate  (cytosol)
   Genes: (SAG0372_RS0101300 or SAG0372_RS0101290) or (WP_000173383.1 or WP_000022110.1)
   MetaNetX MNXR3856

13. Nicotinate D-Ribonucleotide Phosphohydrolase (NT5C), EC 3.1.3.-, 3.1.3.5
   H2O + Nicotinate D-ribonucleotide → Nicotinate D-ribonucleoside + phosphate  (cytosol)
   Genes: SAG0372_RS0107110
   Rhea 30938; KEGG R03346; MetaNetX MNXR102027

14. NADH peroxidase (NPR)
   Hydrogen peroxide + H+ + NADH → 2 H2O + NAD+  (cytosol)
   Genes: (SAG0372_RS0108115 or SAG0372_RS0100250 or WP_000137255.1) or (SAG0372_RS0108115 or SAG0372_RS0100250 or WP_000137255.1)

Genes: SAG0372_RS0100865, 1154963.3.1613.peg, WP_001042246.1, SAG0372_RS0108210, WP_000276178.1, SAG0372_RS0105030, SAG0372_RS0100435, SAG0372_RS0105090, 1154963.3.978_4.peg, SAG0372_RS0101300, SAG0372_RS0101290, WP_000173383.1, WP_000022110.1, SAG0372_RS0108115, SAG0372_RS0100250, WP_000137255.1, SAG0372_RS0107110